allantoin degradation to ureidoglycolate I (urea producing) in Lachnobacterium bovis C6A12
Subsystem of Lachnobacterium_bovis_C6A12_[LacbovC6A12_FD]-draft (thh32/MiMiC2), a genome-scale metabolic model of Lachnobacterium bovis C6A12. It holds 3 reactions and 1 gene.

- H2O + Allantoin -> Allantoate in the cytosol. Allantoin amidohydrolase (EC 3.5.2.5), encoded by scaffold00002_116905_118179.
- H2O + (R)-Allantoin -> Allantoate in the cytosol. Allantoin amidohydrolase (EC 3.5.2.5), encoded by scaffold00002_116905_118179.
- H2O + (S)-(+)-allantoin -> Allantoate in the cytosol. (S)(+)-Allantoin amidohydrolase (EC 3.5.2.5), encoded by scaffold00002_116905_118179.